One subsystem of EMBL GEMs Meiothermus silvanus DSM 9946, a genome-scale metabolic model of Meiothermus silvanus DSM 9946: 7 reactions and 8 genes.
The model file names no subsystems; reactions are grouped by the subsystem or pathway that their identifiers have in BiGG, VMH, KEGG or MetaCyc, so a group may be only a fragment of its pathway.

1. Isocitrate lyase, EC 4.1.3.1
   Isocitrate => Glyoxylate + Succinate  (cytosol)
   Genes: WP_013157498.1

2. Malate synthase, EC 2.3.3.9
   Acetyl-CoA + Glyoxylate + H2O => CoA + H+ + L-Malate  (cytosol)
   Genes: WP_013157895.1

3. Malic enzyme (NAD), EC 1.1.1.39
   L-Malate + NAD+ => CO2 + NADH + Pyruvate  (cytosol)
   Genes: WP_013158502.1

4. Inorganic diphosphatase, EC 3.6.1.1
   H2O + Diphosphate => H+ + 2 Phosphate  (cytosol)
   Genes: WP_013157231.1 or WP_013157560.1 or WP_013157713.1

5. Inorganic triphosphatase, EC 3.6.1.25
   H2O + Inorganic triphosphate => H+ + Phosphate + Diphosphate  (cytosol)
   Genes: WP_013157560.1 or WP_013157713.1

6. Phosphoenolpyruvate carboxylase, EC 4.1.1.31
   CO2 + H2O + Phosphoenolpyruvate => H+ + Oxaloacetate + Phosphate  (cytosol)
   Genes: WP_013158100.1

7. Phosphoenolpyruvate carboxykinase, EC 4.1.1.49
   ATP + Oxaloacetate => ADP + CO2 + Phosphoenolpyruvate  (cytosol)
   Genes: WP_041652280.1

Genes: WP_013157498.1, WP_013157895.1, WP_013158502.1, WP_013157231.1, WP_013157560.1, WP_013157713.1, WP_013158100.1, WP_041652280.1

Subsystem: Anaplerotic Reactions